One subsystem of output_orthofinder_from_sf301 (PaulineGHG/aucomana), a genome-scale metabolic model of an organism or community that the file does not name: 7 reactions and 7 genes.

1. enolase
   2-phospho-D-glycerate <=> H2O + phosphoenolpyruvate  (cytosol)
   Genes: EcHS_A2923

2. phosphoenolpyruvate carboxylase
   phosphoenolpyruvate + hydrogencarbonate => phosphate + oxaloacetate  (cytosol)
   Genes: EcHS_A4190

3. citrate synthase
   acetyl-CoA + H2O + oxaloacetate => citrate + CoA + H+  (cytosol)
   Genes: EcHS_A0768

4. aconitate hydrase B
   citrate <=> cis-aconitate + H2O  (cytosol)
   Genes: (EcHS_A0122) or (EcHS_A1387)

5. cis-aconitate hydratase
   cis-aconitate + H2O <=> D-threo-isocitrate  (cytosol)
   Genes: (EcHS_A0122) or (EcHS_A1387)

6. isocitrate dehydrogenase
   D-threo-isocitrate + NADP+ <=> 2-oxoglutarate + CO2 + NADPH  (cytosol)
   Genes: EcHS_A1256

7. putative 2,3-bisphosphoglycerate-independent phosphoglycerate mutase
   2-phospho-D-glycerate <=> 3-phospho-D-glycerate  (cytosol)
   Genes: EcHS_A3824

Genes: EcHS_A2923, EcHS_A3824, EcHS_A0122, EcHS_A1387, EcHS_A0768, EcHS_A1256, EcHS_A4190

Subsystem: ethylene biosynthesis V (engineered)